Pathway: Nicotinate and nicotinamide metabolism - Streptococcus agalactiae COH1
KEGG pathway sagt00760
Organism: Streptococcus agalactiae COH1 (Prokaryotes > Bacteria > Bacilli > Streptococcus)
Projected from a reference pathway through KEGG orthologs, so not all of it need apply to this organism.
Class: Metabolism > Metabolism of cofactors and vitamins

## Reactions
* Nicotinate D-ribonucleotide <=> Deamino-NAD+. ATP + Nicotinate D-ribonucleotide <=> Diphosphate + Deamino-NAD+ (R03005, EC 2.7.7.18). Catalysed by nicotinate-nucleotide adenylyltransferase: GBSCOH1_1513.
* Deamino-NAD+ => NAD+. ATP + Deamino-NAD+ + Ammonia <=> AMP + Diphosphate + NAD+ (R00189, EC 6.3.1.5). Catalysed by NAD+ synthase: GBSCOH1_0279.
* Succinate semialdehyde => Succinate. Succinate semialdehyde + NAD+ + H2O <=> Succinate + NADH + H+ (R00713, EC 1.2.1.16). Catalysed by succinate-semialdehyde dehydrogenase / glutarate-semialdehyde dehydrogenase: GBSCOH1_1031.
* Succinate semialdehyde => Succinate. Succinate semialdehyde + NADP+ + H2O <=> Succinate + NADPH + H+ (R00714, EC 1.2.1.16, 1.2.1.79). Catalysed by succinate-semialdehyde dehydrogenase / glutarate-semialdehyde dehydrogenase: GBSCOH1_1031.
* Nicotinate D-ribonucleotide <=> Nicotinate. Nicotinate D-ribonucleotide + Diphosphate + ADP + Orthophosphate <=> Nicotinate + 5-Phospho-alpha-D-ribose 1-diphosphate + ATP + H2O + H+ (R01724, EC 6.3.4.21). Catalysed by nicotinate phosphoribosyltransferase: GBSCOH1_0278.
* Nicotinate D-ribonucleotide => Nicotinate D-ribonucleoside. Nicotinate D-ribonucleotide + H2O <=> Nicotinate D-ribonucleoside + Orthophosphate (R03346, EC 3.1.3.5). Catalysed by 5'-nucleotidase: GBSCOH1_1193.
* Nicotinate D-ribonucleoside <=> Nicotinate. Nicotinate D-ribonucleoside + Orthophosphate <=> Nicotinate + alpha-D-Ribose 1-phosphate + H+ (R02295, EC 2.4.2.1). Catalysed by purine-nucleoside phosphorylase: GBSCOH1_1086; purine-nucleoside phosphorylase: GBSCOH1_1084.
* Nicotinamide D-ribonucleotide <=> NAD+. ATP + Nicotinamide D-ribonucleotide <=> Diphosphate + NAD+ (R00137, EC 2.7.7.18). Catalysed by nicotinate-nucleotide adenylyltransferase: GBSCOH1_1513.
* NAD+ => NADP+. ATP + NAD+ <=> ADP + NADP+ (R00104, EC 2.7.1.23). Catalysed by NAD+ kinase: GBSCOH1_1000.
* Nicotinamide D-ribonucleotide => Nicotinamide-beta-riboside. Nicotinamide D-ribonucleotide + H2O <=> Nicotinamide-beta-riboside + Orthophosphate (R02323, EC 3.1.3.5). Catalysed by 5'-nucleotidase: GBSCOH1_1193.
* Nicotinamide-beta-riboside <=> Nicotinamide. Nicotinamide-beta-riboside + Orthophosphate <=> Nicotinamide + alpha-D-Ribose 1-phosphate (R02294, EC 2.4.2.1). Catalysed by purine-nucleoside phosphorylase: GBSCOH1_1086; purine-nucleoside phosphorylase: GBSCOH1_1084.
